One subsystem of B_wexlerae (DriesClose/Validation-PaRMMoSaHN), a genome-scale metabolic model of an organism or community that the file does not name: 5 reactions and 4 genes.

- S-Adenosyl-L-methionine + Zymosterol => H+ + S-Adenosyl-homocysteine + Fecosterol in the cytosol. S-Adenosyl-L-methionine:zymosterol C-methyltransferase (EC 2.1.1.41), encoded by KMAKEL_11230.
- H+ + NADPH + 5,7,22,24(28)-Ergostatetraenol => NADP + Ergosterol in the cytosol. ergosterol:NADP+ Delta24(24(1))-oxidoreductase (EC 1.3.1.71), encoded by KMAKEL_20915 or KMAKEL_21550.
- S-Adenosyl-L-methionine + 24-Methylene lophenol => H+ + S-Adenosyl-homocysteine + 24-Ethylidene lophenol in the cytosol. S-adenosyl-L-methionine:24-methylenelophenol C-methyltransferase (EC 2.1.1.143), encoded by KMAKEL_11230.
- 3 H+ + 3 O2 + 3 NADPH + Methostenol => 4 H2O + CO2 + 3 NADP + Lathosterol in the cytosol. rxn06655 (EC 1.1.1.170), encoded by KMAKEL_20850.
- S-Adenosyl-L-methionine + Cycloartenol => H+ + S-Adenosyl-homocysteine + 24-Methylenecycloartanol in the cytosol. rxn07312 (EC 2.1.1.41), encoded by KMAKEL_11230.

Genes: KMAKEL_11230, KMAKEL_20915, KMAKEL_21550, KMAKEL_20850

Subsystem: phytosterol biosynthesis (plants)